A KEGG organism pathway
Organism: Staphylococcus aureus subsp. aureus VC40 (Prokaryotes > Bacteria > Bacilli > Staphylococcus)
Genes are placed on KEGG's reference pathway by orthology. The organism may not use every step.

[Reaction sequence 1 (genes listed for only part of it)]
1) Pyruvate => (R)-2-Methylmalate. Reaction R07399. No gene is listed for this step.
2) (R)-2-Methylmalate <=> 2-Methylmaleate. (R)-2-Methylmalate <=> 2-Methylmaleate + H2O (R03896, EC 4.2.1.35). Catalysed by 3-isopropylmalate/(R)-2-methylmalate dehydratase large subunit: SAVC_09175; 3-isopropylmalate/(R)-2-methylmalate dehydratase small subunit: leuD (SAVC_09180).
3) 2-Methylmaleate <=> D-erythro-3-Methylmalate. 2-Methylmaleate + H2O <=> D-erythro-3-Methylmalate (R03898, EC 4.2.1.35). Catalysed by 3-isopropylmalate/(R)-2-methylmalate dehydratase large subunit: SAVC_09175; 3-isopropylmalate/(R)-2-methylmalate dehydratase small subunit: leuD.
4) D-erythro-3-Methylmalate <=> 2-Oxobutanoate. 2-Oxobutanoate + CO2 + NADH + H+ <=> D-erythro-3-Methylmalate + NAD+ (R00994, EC 1.1.1.85). Catalysed by 3-isopropylmalate dehydrogenase: SAVC_09170.

[Further reactions]
  Pyruvate => (S)-2-Acetolactate. (S)-2-Acetolactate + CO2 <=> 2 Pyruvate (R00226, EC 2.2.1.6). Catalysed by acetolactate synthase I/II/III large subunit: SAVC_09150, SAVC_09925; acetolactate synthase I/III small subunit: SAVC_09155.
  (S)-2-Acetolactate => (R)-Acetoin. (S)-2-Acetolactate <=> (R)-Acetoin + CO2 (R02948, EC 4.1.1.5). Catalysed by acetolactate decarboxylase: SAVC_09920, SAVC_11875.
  Itaconate <=> Itaconyl-CoA. ATP + Itaconate + CoA <=> ADP + Orthophosphate + Itaconyl-CoA (R02404, EC 6.2.1.5). Catalysed by succinyl-CoA synthetase alpha subunit: SAVC_05395; succinyl-CoA synthetase beta subunit: sucC (SAVC_05390).

The pathway described above: C5-Branched dibasic acid metabolism - Staphylococcus aureus subsp. aureus VC40
KEGG pathway suv00660
Class: Metabolism > Carbohydrate metabolism
